pcSecKmarx (edkerk/pcSecYeastSpecies): Reactions with no subsystem (part 68 of 112)
Organism: an organism or community that the file does not name
17112 reactions and 738 genes.

- 2 H2O + 2 GTP + KLMA 60361 translocate 2 -> H+ + 2 phosphate + 2 GDP + KLMA 60361 translocate 3 in the cytoplasm. Biding of KLMA_60361-SRPC-SRC to the translocator SEC61C SRCPC and SRC dissociation, no gene assigned.
- 2 H2O + 2 GTP + KLMA 60361 translocate 2 -> H+ + 2 phosphate + 2 GDP + KLMA 60361 translocate 3 in the cytoplasm. Biding of KLMA_60361-SRPC-SRC to the translocator SEC61C alternative SRCPC and SRC dissociation, no gene assigned.
- KLMA 60370 peptide -> KLMA 60370 translocate 1 in the cytoplasm. KLMA_60370 signal peptide recognition, no gene assigned.
- KLMA 60370 translocate 1 -> KLMA 60370 translocate 2 in the cytoplasm. KLMA_60370 signal peptide recognition, no gene assigned.
- 2 H2O + 2 GTP + KLMA 60370 translocate 2 -> H+ + 2 phosphate + 2 GDP + KLMA 60370 translocate 3 in the cytoplasm. Biding of KLMA_60370-SRPC-SRC to the translocator SEC61C SRCPC and SRC dissociation, no gene assigned.
- 2 H2O + 2 GTP + KLMA 60370 translocate 2 -> H+ + 2 phosphate + 2 GDP + KLMA 60370 translocate 3 in the cytoplasm. Biding of KLMA_60370-SRPC-SRC to the translocator SEC61C alternative SRCPC and SRC dissociation, no gene assigned.
- KLMA 60378 peptide -> KLMA 60378 folding in the cytoplasm. KLMA_60378 folding into c, no gene assigned.
- KLMA 60378 folding -> KLMA 60378 misfolding in the cytoplasm. KLMA_60378 Misfolding, no gene assigned.
- KLMA 60378 misfolding -> KLMA 60378 subunit in the cytoplasm. KLMA_60378 Misfolding, no gene assigned.
- 834 ATP + 834 H2O + KLMA 60378 subunit -> 834 H+ + 834 ADP + 834 phosphate + 40 L-glycine + 45 L-serine + 49 L-glutamate + 17 L-glutamine + 47 L-aspartate + 42 L-alanine + 37 L-asparagine + 25 L-arginine + 34 L-threonine + 9 L-cysteine + 13 L-tryptophan + 15 L-methionine + 57 L-leucine + 35 L-valine + 42 L-isoleucine + 39 L-lysine + 36 L-proline + 11 L-histidine + 32 L-phenylalanine + 18 L-tyrosine in the cytoplasm. r_KLMA_60378_subunit_degradation, no gene assigned.
- KLMA 60382 peptide -> KLMA 60382 folding in the cytoplasm. KLMA_60382 folding into c, no gene assigned.
- KLMA 60382 folding -> KLMA 60382 misfolding in the cytoplasm. KLMA_60382 Misfolding, no gene assigned.
- KLMA 60382 misfolding -> KLMA 60382 subunit in the cytoplasm. KLMA_60382 Misfolding, no gene assigned.
- 236 ATP + 236 H2O + KLMA 60382 subunit -> 236 H+ + 236 ADP + 236 phosphate + 12 L-glycine + 13 L-serine + 17 L-glutamate + 6 L-glutamine + 15 L-aspartate + 3 L-alanine + 3 L-asparagine + 11 L-arginine + 11 L-threonine + 5 L-cysteine + 2 L-tryptophan + 5 L-methionine + 11 L-leucine + 12 L-valine + 15 L-isoleucine + 15 L-lysine + 7 L-proline + 6 L-histidine + 10 L-phenylalanine + 4 L-tyrosine in the cytoplasm. r_KLMA_60382_subunit_degradation, no gene assigned.
- KLMA 60383 peptide -> KLMA 60383 folding in the cytoplasm. KLMA_60383 folding into c, no gene assigned.
- KLMA 60383 folding -> KLMA 60383 misfolding in the cytoplasm. KLMA_60383 Misfolding, no gene assigned.
- KLMA 60383 misfolding -> KLMA 60383 subunit in the cytoplasm. KLMA_60383 Misfolding, no gene assigned.
- 517 ATP + 517 H2O + KLMA 60383 subunit -> 517 H+ + 517 ADP + 517 phosphate + 42 L-glycine + 27 L-serine + 19 L-glutamate + 14 L-glutamine + 19 L-aspartate + 55 L-alanine + 18 L-asparagine + 13 L-arginine + 20 L-threonine + 4 L-cysteine + 2 L-tryptophan + 5 L-methionine + 30 L-leucine + 40 L-valine + 22 L-isoleucine + 25 L-lysine + 18 L-proline + 6 L-histidine + 13 L-phenylalanine + 7 L-tyrosine in the cytoplasm. r_KLMA_60383_subunit_degradation, no gene assigned.
- KLMA 60406 peptide -> KLMA 60406 folding in the cytoplasm. KLMA_60406 folding into c, no gene assigned.
- KLMA 60406 folding -> KLMA 60406 misfolding in the cytoplasm. KLMA_60406 Misfolding, no gene assigned.
- KLMA 60406 misfolding -> KLMA 60406 subunit in the cytoplasm. KLMA_60406 Misfolding, no gene assigned.
- 483 ATP + 483 H2O + KLMA 60406 subunit -> 483 H+ + 483 ADP + 483 phosphate + 26 L-glycine + 30 L-serine + 27 L-glutamate + 6 L-glutamine + 24 L-aspartate + 17 L-alanine + 17 L-asparagine + 18 L-arginine + 26 L-threonine + 9 L-cysteine + 3 L-tryptophan + 7 L-methionine + 36 L-leucine + 17 L-valine + 30 L-isoleucine + 21 L-lysine + 15 L-proline + 10 L-histidine + 20 L-phenylalanine + 14 L-tyrosine in the cytoplasm. r_KLMA_60406_subunit_degradation, no gene assigned.
- KLMA 60412 peptide -> KLMA 60412 folding in the cytoplasm. KLMA_60412 folding into c, no gene assigned.
- KLMA 60412 folding -> KLMA 60412 misfolding in the cytoplasm. KLMA_60412 Misfolding, no gene assigned.
- KLMA 60412 misfolding -> KLMA 60412 subunit in the cytoplasm. KLMA_60412 Misfolding, no gene assigned.
- 630 ATP + 630 H2O + KLMA 60412 subunit -> 630 H+ + 630 ADP + 630 phosphate + 41 L-glycine + 22 L-serine + 39 L-glutamate + 13 L-glutamine + 29 L-aspartate + 32 L-alanine + 18 L-asparagine + 15 L-arginine + 33 L-threonine + 4 L-cysteine + 5 L-tryptophan + 15 L-methionine + 46 L-leucine + 34 L-valine + 33 L-isoleucine + 40 L-lysine + 24 L-proline + 10 L-histidine + 16 L-phenylalanine + 17 L-tyrosine in the cytoplasm. r_KLMA_60412_subunit_degradation, no gene assigned.
- KLMA 60413 peptide -> KLMA 60413 folding in the cytoplasm. KLMA_60413 folding into c, no gene assigned.
- KLMA 60413 folding -> KLMA 60413 misfolding in the cytoplasm. KLMA_60413 Misfolding, no gene assigned.
- KLMA 60413 misfolding -> KLMA 60413 subunit in the cytoplasm. KLMA_60413 Misfolding, no gene assigned.
- 707 ATP + 707 H2O + KLMA 60413 subunit -> 707 H+ + 707 ADP + 707 phosphate + 38 L-glycine + 33 L-serine + 35 L-glutamate + 23 L-glutamine + 39 L-aspartate + 21 L-alanine + 25 L-asparagine + 21 L-arginine + 34 L-threonine + 4 L-cysteine + 12 L-tryptophan + 6 L-methionine + 47 L-leucine + 29 L-valine + 30 L-isoleucine + 38 L-lysine + 32 L-proline + 10 L-histidine + 35 L-phenylalanine + 33 L-tyrosine in the cytoplasm. r_KLMA_60413_subunit_degradation, no gene assigned.
- KLMA 60414 peptide -> KLMA 60414 translocate 1 in the cytoplasm. KLMA_60414 signal peptide recognition, no gene assigned.
- KLMA 60414 translocate 1 -> KLMA 60414 translocate 2 in the cytoplasm. KLMA_60414 signal peptide recognition, no gene assigned.
- 2 H2O + 2 GTP + KLMA 60414 translocate 2 -> H+ + 2 phosphate + 2 GDP + KLMA 60414 translocate 3 in the cytoplasm. Biding of KLMA_60414-SRPC-SRC to the translocator SEC61C SRCPC and SRC dissociation, no gene assigned.
- 2 H2O + 2 GTP + KLMA 60414 translocate 2 -> H+ + 2 phosphate + 2 GDP + KLMA 60414 translocate 3 in the cytoplasm. Biding of KLMA_60414-SRPC-SRC to the translocator SEC61C alternative SRCPC and SRC dissociation, no gene assigned.
- KLMA 60415 peptide -> KLMA 60415 folding in the cytoplasm. KLMA_60415 folding into c, no gene assigned.
- KLMA 60415 folding -> KLMA 60415 misfolding in the cytoplasm. KLMA_60415 Misfolding, no gene assigned.
- KLMA 60415 misfolding -> KLMA 60415 subunit in the cytoplasm. KLMA_60415 Misfolding, no gene assigned.
- 707 ATP + 707 H2O + KLMA 60415 subunit -> 707 H+ + 707 ADP + 707 phosphate + 35 L-glycine + 33 L-serine + 38 L-glutamate + 22 L-glutamine + 38 L-aspartate + 24 L-alanine + 25 L-asparagine + 20 L-arginine + 33 L-threonine + 5 L-cysteine + 11 L-tryptophan + 5 L-methionine + 46 L-leucine + 33 L-valine + 27 L-isoleucine + 40 L-lysine + 31 L-proline + 11 L-histidine + 35 L-phenylalanine + 33 L-tyrosine in the cytoplasm. r_KLMA_60415_subunit_degradation, no gene assigned.
- KLMA 60417 peptide -> KLMA 60417 translocate 1 in the cytoplasm. KLMA_60417 signal peptide recognition, no gene assigned.
- KLMA 60417 translocate 1 -> KLMA 60417 translocate 2 in the cytoplasm. KLMA_60417 signal peptide recognition, no gene assigned.
- 2 H2O + 2 GTP + KLMA 60417 translocate 2 -> H+ + 2 phosphate + 2 GDP + KLMA 60417 translocate 3 in the cytoplasm. Biding of KLMA_60417-SRPC-SRC to the translocator SEC61C SRCPC and SRC dissociation, no gene assigned.
- 2 H2O + 2 GTP + KLMA 60417 translocate 2 -> H+ + 2 phosphate + 2 GDP + KLMA 60417 translocate 3 in the cytoplasm. Biding of KLMA_60417-SRPC-SRC to the translocator SEC61C alternative SRCPC and SRC dissociation, no gene assigned.
- KLMA 60419 peptide -> KLMA 60419 translocate 1 in the cytoplasm. KLMA_60419_Post_translation_PSTB_sec_Sgt2_Get4_Get5_complex, no gene assigned.
- ATP + H2O + KLMA 60419 translocate 1 -> H+ + ADP + phosphate + KLMA 60419 translocate 2 in the cytoplasm. KLMA_60419_Post_translation_PSTB_sec_Get3_complex, no gene assigned.
- KLMA 60420 peptide -> KLMA 60420 translocate 1 in the cytoplasm. KLMA_60420_Post_translation_PSTA_sec_RAC_complex, no gene assigned.
- ATP + H2O + KLMA 60420 translocate 1 -> H+ + ADP + phosphate + KLMA 60420 translocate 2 in the cytoplasm. KLMA_60420_Post_translation_PSTA_sec_Ssa1_Ydj1_Snl1_complex, no gene assigned.
- KLMA 60420 translocate 2 -> KLMA 60420 translocate 3 in the cytoplasm. KLMA_60420_Post_translation_PSTA_sec_SEC61SEC63C_complex, no gene assigned.
- KLMA 60423 peptide -> KLMA 60423 folding in the cytoplasm. KLMA_60423 folding into c, no gene assigned.
- KLMA 60423 folding -> KLMA 60423 misfolding in the cytoplasm. KLMA_60423 Misfolding, no gene assigned.
- KLMA 60423 misfolding -> KLMA 60423 subunit in the cytoplasm. KLMA_60423 Misfolding, no gene assigned.
- 689 ATP + 689 H2O + KLMA 60423 subunit -> 689 H+ + 689 ADP + 689 phosphate + 31 L-glycine + 29 L-serine + 33 L-glutamate + 13 L-glutamine + 41 L-aspartate + 27 L-alanine + 24 L-asparagine + 22 L-arginine + 37 L-threonine + 8 L-cysteine + 7 L-tryptophan + 16 L-methionine + 44 L-leucine + 34 L-valine + 38 L-isoleucine + 38 L-lysine + 29 L-proline + 10 L-histidine + 26 L-phenylalanine + 24 L-tyrosine in the cytoplasm. r_KLMA_60423_subunit_degradation, no gene assigned.
- KLMA 60425 peptide -> KLMA 60425 folding in the cytoplasm. KLMA_60425 folding into c, no gene assigned.
- KLMA 60425 folding -> KLMA 60425 misfolding in the cytoplasm. KLMA_60425 Misfolding, no gene assigned.
- KLMA 60425 misfolding -> KLMA 60425 subunit in the cytoplasm. KLMA_60425 Misfolding, no gene assigned.
- 466 ATP + 466 H2O + KLMA 60425 subunit -> 466 H+ + 466 ADP + 466 phosphate + 23 L-glycine + 25 L-serine + 24 L-glutamate + 10 L-glutamine + 20 L-aspartate + 26 L-alanine + 20 L-asparagine + 10 L-arginine + 28 L-threonine + L-cysteine + 3 L-tryptophan + 3 L-methionine + 30 L-leucine + 24 L-valine + 17 L-isoleucine + 31 L-lysine + 19 L-proline + 11 L-histidine + 22 L-phenylalanine + 13 L-tyrosine in the cytoplasm. r_KLMA_60425_subunit_degradation, no gene assigned.
- KLMA 60426 peptide -> KLMA 60426 translocate 1 in the cytoplasm. KLMA_60426 signal peptide recognition, no gene assigned.
- KLMA 60426 translocate 1 -> KLMA 60426 translocate 2 in the cytoplasm. KLMA_60426 signal peptide recognition, no gene assigned.
- 2 H2O + 2 GTP + KLMA 60426 translocate 2 -> H+ + 2 phosphate + 2 GDP + KLMA 60426 translocate 3 in the cytoplasm. Biding of KLMA_60426-SRPC-SRC to the translocator SEC61C SRCPC and SRC dissociation, no gene assigned.
- 2 H2O + 2 GTP + KLMA 60426 translocate 2 -> H+ + 2 phosphate + 2 GDP + KLMA 60426 translocate 3 in the cytoplasm. Biding of KLMA_60426-SRPC-SRC to the translocator SEC61C alternative SRCPC and SRC dissociation, no gene assigned.
- KLMA 60427 peptide -> KLMA 60427 folding in the cytoplasm. KLMA_60427 folding into c, no gene assigned.
- KLMA 60427 folding -> KLMA 60427 misfolding in the cytoplasm. KLMA_60427 Misfolding, no gene assigned.
- KLMA 60427 misfolding -> KLMA 60427 subunit in the cytoplasm. KLMA_60427 Misfolding, no gene assigned.
- 518 ATP + 518 H2O + KLMA 60427 subunit -> 518 H+ + 518 ADP + 518 phosphate + 32 L-glycine + 32 L-serine + 26 L-glutamate + 17 L-glutamine + 21 L-aspartate + 40 L-alanine + 17 L-asparagine + 10 L-arginine + 17 L-threonine + 5 L-cysteine + 2 L-tryptophan + 5 L-methionine + 33 L-leucine + 28 L-valine + 26 L-isoleucine + 34 L-lysine + 15 L-proline + 9 L-histidine + 19 L-phenylalanine + 12 L-tyrosine in the cytoplasm. r_KLMA_60427_subunit_degradation, no gene assigned.
- KLMA 60434 peptide -> KLMA 60434 folding in the cytoplasm. KLMA_60434 folding into c, no gene assigned.
- KLMA 60434 folding -> KLMA 60434 misfolding in the cytoplasm. KLMA_60434 Misfolding, no gene assigned.
- KLMA 60434 misfolding -> KLMA 60434 subunit in the cytoplasm. KLMA_60434 Misfolding, no gene assigned.
- 371 ATP + 371 H2O + KLMA 60434 subunit -> 371 H+ + 371 ADP + 371 phosphate + 27 L-glycine + 22 L-serine + 28 L-glutamate + 5 L-glutamine + 2 L-aspartate + 33 L-alanine + 8 L-asparagine + 7 L-arginine + 17 L-threonine + 6 L-cysteine + 11 L-methionine + 24 L-leucine + 28 L-valine + 18 L-isoleucine + 23 L-lysine + 13 L-proline + 3 L-histidine + 5 L-phenylalanine + 7 L-tyrosine in the cytoplasm. r_KLMA_60434_subunit_degradation, no gene assigned.
- KLMA 60439 peptide -> KLMA 60439 folding in the cytoplasm. KLMA_60439 folding into c, no gene assigned.
- KLMA 60439 folding -> KLMA 60439 misfolding in the cytoplasm. KLMA_60439 Misfolding, no gene assigned.
- KLMA 60439 misfolding -> KLMA 60439 subunit in the cytoplasm. KLMA_60439 Misfolding, no gene assigned.
- 1118 ATP + 1118 H2O + KLMA 60439 subunit -> 1118 H+ + 1118 ADP + 1118 phosphate + 41 L-glycine + 93 L-serine + 52 L-glutamate + 35 L-glutamine + 51 L-aspartate + 53 L-alanine + 48 L-asparagine + 38 L-arginine + 50 L-threonine + 11 L-cysteine + 8 L-tryptophan + 12 L-methionine + 84 L-leucine + 41 L-valine + 53 L-isoleucine + 58 L-lysine + 36 L-proline + 26 L-histidine + 43 L-phenylalanine + 28 L-tyrosine in the cytoplasm. r_KLMA_60439_subunit_degradation, no gene assigned.
- KLMA 60442 peptide -> KLMA 60442 folding in the cytoplasm. KLMA_60442 folding into c, no gene assigned.
- KLMA 60442 folding -> KLMA 60442 misfolding in the cytoplasm. KLMA_60442 Misfolding, no gene assigned.
- KLMA 60442 misfolding -> KLMA 60442 subunit in the cytoplasm. KLMA_60442 Misfolding, no gene assigned.
- 681 ATP + 681 H2O + KLMA 60442 subunit -> 681 H+ + 681 ADP + 681 phosphate + 41 L-glycine + 29 L-serine + 39 L-glutamate + 20 L-glutamine + 34 L-aspartate + 37 L-alanine + 21 L-asparagine + 25 L-arginine + 24 L-threonine + 8 L-cysteine + 2 L-tryptophan + 10 L-methionine + 43 L-leucine + 39 L-valine + 48 L-isoleucine + 40 L-lysine + 30 L-proline + 10 L-histidine + 16 L-phenylalanine + 9 L-tyrosine in the cytoplasm. r_KLMA_60442_subunit_degradation, no gene assigned.
- KLMA 60445 peptide -> KLMA 60445 folding in the cytoplasm. KLMA_60445 folding into c, no gene assigned.
- KLMA 60445 folding -> KLMA 60445 misfolding in the cytoplasm. KLMA_60445 Misfolding, no gene assigned.
- KLMA 60445 misfolding -> KLMA 60445 subunit in the cytoplasm. KLMA_60445 Misfolding, no gene assigned.
- 603 ATP + 603 H2O + KLMA 60445 subunit -> 603 H+ + 603 ADP + 603 phosphate + 33 L-glycine + 35 L-serine + 25 L-glutamate + 11 L-glutamine + 32 L-aspartate + 38 L-alanine + 23 L-asparagine + 16 L-arginine + 29 L-threonine + 7 L-cysteine + 3 L-tryptophan + 7 L-methionine + 38 L-leucine + 36 L-valine + 24 L-isoleucine + 35 L-lysine + 21 L-proline + 8 L-histidine + 18 L-phenylalanine + 26 L-tyrosine in the cytoplasm. r_KLMA_60445_subunit_degradation, no gene assigned.
- KLMA 60451 peptide -> KLMA 60451 folding in the cytoplasm. KLMA_60451 folding into c, no gene assigned.
- KLMA 60451 folding -> KLMA 60451 misfolding in the cytoplasm. KLMA_60451 Misfolding, no gene assigned.
- KLMA 60451 misfolding -> KLMA 60451 subunit in the cytoplasm. KLMA_60451 Misfolding, no gene assigned.
- 340 ATP + 340 H2O + KLMA 60451 subunit -> 340 H+ + 340 ADP + 340 phosphate + 12 L-glycine + 19 L-serine + 22 L-glutamate + 9 L-glutamine + 14 L-aspartate + 17 L-alanine + 13 L-asparagine + 10 L-arginine + 18 L-threonine + 2 L-cysteine + 3 L-tryptophan + 8 L-methionine + 24 L-leucine + 18 L-valine + 16 L-isoleucine + 24 L-lysine + 14 L-proline + 6 L-histidine + 10 L-phenylalanine + 4 L-tyrosine in the cytoplasm. r_KLMA_60451_subunit_degradation, no gene assigned.
- KLMA 60452 peptide -> KLMA 60452 folding in the cytoplasm. KLMA_60452 folding into c, no gene assigned.
- KLMA 60452 folding -> KLMA 60452 misfolding in the cytoplasm. KLMA_60452 Misfolding, no gene assigned.
- KLMA 60452 misfolding -> KLMA 60452 subunit in the cytoplasm. KLMA_60452 Misfolding, no gene assigned.
- 456 ATP + 456 H2O + KLMA 60452 subunit -> 456 H+ + 456 ADP + 456 phosphate + 32 L-glycine + 30 L-serine + 23 L-glutamate + 10 L-glutamine + 19 L-aspartate + 25 L-alanine + 20 L-asparagine + 17 L-arginine + 17 L-threonine + 5 L-cysteine + 2 L-tryptophan + 9 L-methionine + 35 L-leucine + 23 L-valine + 23 L-isoleucine + 19 L-lysine + 10 L-proline + 7 L-histidine + 14 L-phenylalanine + 12 L-tyrosine in the cytoplasm. r_KLMA_60452_subunit_degradation, no gene assigned.
- KLMA 60455 peptide -> KLMA 60455 translocate 1 in the cytoplasm. KLMA_60455 signal peptide recognition, no gene assigned.
- KLMA 60455 translocate 1 -> KLMA 60455 translocate 2 in the cytoplasm. KLMA_60455 signal peptide recognition, no gene assigned.
- 2 H2O + 2 GTP + KLMA 60455 translocate 2 -> H+ + 2 phosphate + 2 GDP + KLMA 60455 translocate 3 in the cytoplasm. Biding of KLMA_60455-SRPC-SRC to the translocator SEC61C SRCPC and SRC dissociation, no gene assigned.
- 2 H2O + 2 GTP + KLMA 60455 translocate 2 -> H+ + 2 phosphate + 2 GDP + KLMA 60455 translocate 3 in the cytoplasm. Biding of KLMA_60455-SRPC-SRC to the translocator SEC61C alternative SRCPC and SRC dissociation, no gene assigned.
- KLMA 60457 peptide -> KLMA 60457 translocate 1 in the cytoplasm. KLMA_60457 signal peptide recognition, no gene assigned.
- KLMA 60457 translocate 1 -> KLMA 60457 translocate 2 in the cytoplasm. KLMA_60457 signal peptide recognition, no gene assigned.
- 2 H2O + 2 GTP + KLMA 60457 translocate 2 -> H+ + 2 phosphate + 2 GDP + KLMA 60457 translocate 3 in the cytoplasm. Biding of KLMA_60457-SRPC-SRC to the translocator SEC61C SRCPC and SRC dissociation, no gene assigned.
- 2 H2O + 2 GTP + KLMA 60457 translocate 2 -> H+ + 2 phosphate + 2 GDP + KLMA 60457 translocate 3 in the cytoplasm. Biding of KLMA_60457-SRPC-SRC to the translocator SEC61C alternative SRCPC and SRC dissociation, no gene assigned.
- KLMA 60461 peptide -> KLMA 60461 folding in the cytoplasm. KLMA_60461 folding into c, no gene assigned.
- KLMA 60461 folding -> KLMA 60461 misfolding in the cytoplasm. KLMA_60461 Misfolding, no gene assigned.
- KLMA 60461 misfolding -> KLMA 60461 subunit in the cytoplasm. KLMA_60461 Misfolding, no gene assigned.
- 1219 ATP + 1219 H2O + KLMA 60461 subunit -> 1219 H+ + 1219 ADP + 1219 phosphate + 71 L-glycine + 77 L-serine + 51 L-glutamate + 33 L-glutamine + 54 L-aspartate + 92 L-alanine + 37 L-asparagine + 45 L-arginine + 64 L-threonine + 12 L-cysteine + 10 L-tryptophan + 19 L-methionine + 72 L-leucine + 72 L-valine + 64 L-isoleucine + 54 L-lysine + 32 L-proline + 20 L-histidine + 29 L-phenylalanine + 31 L-tyrosine in the cytoplasm. r_KLMA_60461_subunit_degradation, no gene assigned.
- KLMA 60464 peptide -> KLMA 60464 folding in the cytoplasm. KLMA_60464 folding into c, no gene assigned.
- KLMA 60464 folding -> KLMA 60464 misfolding in the cytoplasm. KLMA_60464 Misfolding, no gene assigned.
- KLMA 60464 misfolding -> KLMA 60464 subunit in the cytoplasm. KLMA_60464 Misfolding, no gene assigned.
- 595 ATP + 595 H2O + KLMA 60464 subunit -> 595 H+ + 595 ADP + 595 phosphate + 19 L-glycine + 34 L-serine + 18 L-glutamate + 18 L-glutamine + 38 L-aspartate + 27 L-alanine + 20 L-asparagine + 21 L-arginine + 25 L-threonine + 8 L-cysteine + 4 L-tryptophan + 8 L-methionine + 47 L-leucine + 33 L-valine + 47 L-isoleucine + 31 L-lysine + 20 L-proline + 10 L-histidine + 16 L-phenylalanine + 15 L-tyrosine in the cytoplasm. r_KLMA_60464_subunit_degradation, no gene assigned.
- KLMA 60465 peptide -> KLMA 60465 translocate 1 in the cytoplasm. KLMA_60465_Post_translation_PSTA_sec_RAC_complex, no gene assigned.
- ATP + H2O + KLMA 60465 translocate 1 -> H+ + ADP + phosphate + KLMA 60465 translocate 2 in the cytoplasm. KLMA_60465_Post_translation_PSTA_sec_Ssa1_Ydj1_Snl1_complex, no gene assigned.
- KLMA 60465 translocate 2 -> KLMA 60465 translocate 3 in the cytoplasm. KLMA_60465_Post_translation_PSTA_sec_SEC61SEC63C_complex, no gene assigned.
- KLMA 60469 peptide -> KLMA 60469 folding in the cytoplasm. KLMA_60469 folding into c, no gene assigned.
- KLMA 60469 folding -> KLMA 60469 misfolding in the cytoplasm. KLMA_60469 Misfolding, no gene assigned.
- KLMA 60469 misfolding -> KLMA 60469 subunit in the cytoplasm. KLMA_60469 Misfolding, no gene assigned.
- 2901 ATP + 2901 H2O + KLMA 60469 subunit -> 2901 H+ + 2901 ADP + 2901 phosphate + 146 L-glycine + 158 L-serine + 175 L-glutamate + 90 L-glutamine + 121 L-aspartate + 167 L-alanine + 100 L-asparagine + 124 L-arginine + 110 L-threonine + 11 L-cysteine + 25 L-tryptophan + 44 L-methionine + 209 L-leucine + 152 L-valine + 155 L-isoleucine + 134 L-lysine + 107 L-proline + 47 L-histidine + 85 L-phenylalanine + 73 L-tyrosine in the cytoplasm. r_KLMA_60469_subunit_degradation, no gene assigned.
- KLMA 60476 peptide -> KLMA 60476 folding in the cytoplasm. KLMA_60476 folding into c, no gene assigned.
- KLMA 60476 folding -> KLMA 60476 misfolding in the cytoplasm. KLMA_60476 Misfolding, no gene assigned.
- KLMA 60476 misfolding -> KLMA 60476 subunit in the cytoplasm. KLMA_60476 Misfolding, no gene assigned.
- 965 ATP + 965 H2O + KLMA 60476 subunit -> 965 H+ + 965 ADP + 965 phosphate + 46 L-glycine + 35 L-serine + 71 L-glutamate + 31 L-glutamine + 44 L-aspartate + 47 L-alanine + 31 L-asparagine + 37 L-arginine + 30 L-threonine + 14 L-cysteine + 13 L-tryptophan + 20 L-methionine + 62 L-leucine + 42 L-valine + 35 L-isoleucine + 69 L-lysine + 33 L-proline + 17 L-histidine + 43 L-phenylalanine + 24 L-tyrosine in the cytoplasm. r_KLMA_60476_subunit_degradation, no gene assigned.
- KLMA 60481 peptide -> KLMA 60481 folding in the cytoplasm. KLMA_60481 folding into c, no gene assigned.
- KLMA 60481 folding -> KLMA 60481 misfolding in the cytoplasm. KLMA_60481 Misfolding, no gene assigned.
- KLMA 60481 misfolding -> KLMA 60481 subunit in the cytoplasm. KLMA_60481 Misfolding, no gene assigned.
- 403 ATP + 403 H2O + KLMA 60481 subunit -> 403 H+ + 403 ADP + 403 phosphate + 12 L-glycine + 17 L-serine + 27 L-glutamate + 17 L-glutamine + 19 L-aspartate + 20 L-alanine + 11 L-asparagine + 4 L-arginine + 23 L-threonine + 4 L-tryptophan + 2 L-methionine + 33 L-leucine + 19 L-valine + 20 L-isoleucine + 35 L-lysine + 15 L-proline + 4 L-histidine + 15 L-phenylalanine + 14 L-tyrosine in the cytoplasm. r_KLMA_60481_subunit_degradation, no gene assigned.
- KLMA 60506 peptide -> KLMA 60506 translocate 1 in the cytoplasm. KLMA_60506_Post_translation_PSTA_sec_RAC_complex, no gene assigned.
- ATP + H2O + KLMA 60506 translocate 1 -> H+ + ADP + phosphate + KLMA 60506 translocate 2 in the cytoplasm. KLMA_60506_Post_translation_PSTA_sec_Ssa1_Ydj1_Snl1_complex, no gene assigned.
- KLMA 60506 translocate 2 -> KLMA 60506 translocate 3 in the cytoplasm. KLMA_60506_Post_translation_PSTA_sec_SEC61SEC63C_complex, no gene assigned.
- KLMA 60507 peptide -> KLMA 60507 translocate 1 in the cytoplasm. KLMA_60507_Post_translation_PSTA_sec_RAC_complex, no gene assigned.
- ATP + H2O + KLMA 60507 translocate 1 -> H+ + ADP + phosphate + KLMA 60507 translocate 2 in the cytoplasm. KLMA_60507_Post_translation_PSTA_sec_Ssa1_Ydj1_Snl1_complex, no gene assigned.
- KLMA 60507 translocate 2 -> KLMA 60507 translocate 3 in the cytoplasm. KLMA_60507_Post_translation_PSTA_sec_SEC61SEC63C_complex, no gene assigned.
- KLMA 60514 peptide -> KLMA 60514 folding in the cytoplasm. KLMA_60514 folding into c, no gene assigned.
- KLMA 60514 folding -> KLMA 60514 misfolding in the cytoplasm. KLMA_60514 Misfolding, no gene assigned.
- KLMA 60514 misfolding -> KLMA 60514 subunit in the cytoplasm. KLMA_60514 Misfolding, no gene assigned.
- 895 ATP + 895 H2O + KLMA 60514 subunit -> 895 H+ + 895 ADP + 895 phosphate + 55 L-glycine + 47 L-serine + 35 L-glutamate + 14 L-glutamine + 43 L-aspartate + 49 L-alanine + 40 L-asparagine + 19 L-arginine + 37 L-threonine + 7 L-cysteine + 6 L-tryptophan + 11 L-methionine + 69 L-leucine + 53 L-valine + 38 L-isoleucine + 50 L-lysine + 39 L-proline + 17 L-histidine + 28 L-phenylalanine + 33 L-tyrosine in the cytoplasm. r_KLMA_60514_subunit_degradation, no gene assigned.
- KLMA 60515 peptide -> KLMA 60515 translocate 1 in the cytoplasm. KLMA_60515 signal peptide recognition, no gene assigned.
- KLMA 60515 translocate 1 -> KLMA 60515 translocate 2 in the cytoplasm. KLMA_60515 signal peptide recognition, no gene assigned.
- 2 H2O + 2 GTP + KLMA 60515 translocate 2 -> H+ + 2 phosphate + 2 GDP + KLMA 60515 translocate 3 in the cytoplasm. Biding of KLMA_60515-SRPC-SRC to the translocator SEC61C SRCPC and SRC dissociation, no gene assigned.
- 2 H2O + 2 GTP + KLMA 60515 translocate 2 -> H+ + 2 phosphate + 2 GDP + KLMA 60515 translocate 3 in the cytoplasm. Biding of KLMA_60515-SRPC-SRC to the translocator SEC61C alternative SRCPC and SRC dissociation, no gene assigned.
- KLMA 60520 peptide -> KLMA 60520 translocate 1 in the cytoplasm. KLMA_60520 signal peptide recognition, no gene assigned.
- KLMA 60520 translocate 1 -> KLMA 60520 translocate 2 in the cytoplasm. KLMA_60520 signal peptide recognition, no gene assigned.
- 2 H2O + 2 GTP + KLMA 60520 translocate 2 -> H+ + 2 phosphate + 2 GDP + KLMA 60520 translocate 3 in the cytoplasm. Biding of KLMA_60520-SRPC-SRC to the translocator SEC61C SRCPC and SRC dissociation, no gene assigned.
- 2 H2O + 2 GTP + KLMA 60520 translocate 2 -> H+ + 2 phosphate + 2 GDP + KLMA 60520 translocate 3 in the cytoplasm. Biding of KLMA_60520-SRPC-SRC to the translocator SEC61C alternative SRCPC and SRC dissociation, no gene assigned.
- KLMA 60531 peptide -> KLMA 60531 translocate 1 in the cytoplasm. KLMA_60531_Post_translation_PSTA_sec_RAC_complex, no gene assigned.
- ATP + H2O + KLMA 60531 translocate 1 -> H+ + ADP + phosphate + KLMA 60531 translocate 2 in the cytoplasm. KLMA_60531_Post_translation_PSTA_sec_Ssa1_Ydj1_Snl1_complex, no gene assigned.
- KLMA 60531 translocate 2 -> KLMA 60531 translocate 3 in the cytoplasm. KLMA_60531_Post_translation_PSTA_sec_SEC61SEC63C_complex, no gene assigned.
- KLMA 60542 peptide -> KLMA 60542 translocate 1 in the cytoplasm. KLMA_60542_Post_translation_PSTA_sec_RAC_complex, no gene assigned.
- ATP + H2O + KLMA 60542 translocate 1 -> H+ + ADP + phosphate + KLMA 60542 translocate 2 in the cytoplasm. KLMA_60542_Post_translation_PSTA_sec_Ssa1_Ydj1_Snl1_complex, no gene assigned.
- KLMA 60542 translocate 2 -> KLMA 60542 translocate 3 in the cytoplasm. KLMA_60542_Post_translation_PSTA_sec_SEC61SEC63C_complex, no gene assigned.
- KLMA 60553 peptide -> KLMA 60553 translocate 1 in the cytoplasm. KLMA_60553 signal peptide recognition, no gene assigned.
- KLMA 60553 translocate 1 -> KLMA 60553 translocate 2 in the cytoplasm. KLMA_60553 signal peptide recognition, no gene assigned.
- 2 H2O + 2 GTP + KLMA 60553 translocate 2 -> H+ + 2 phosphate + 2 GDP + KLMA 60553 translocate 3 in the cytoplasm. Biding of KLMA_60553-SRPC-SRC to the translocator SEC61C SRCPC and SRC dissociation, no gene assigned.
- 2 H2O + 2 GTP + KLMA 60553 translocate 2 -> H+ + 2 phosphate + 2 GDP + KLMA 60553 translocate 3 in the cytoplasm. Biding of KLMA_60553-SRPC-SRC to the translocator SEC61C alternative SRCPC and SRC dissociation, no gene assigned.
- KLMA 60556 peptide -> KLMA 60556 translocate 1 in the cytoplasm. KLMA_60556 signal peptide recognition, no gene assigned.
- KLMA 60556 translocate 1 -> KLMA 60556 translocate 2 in the cytoplasm. KLMA_60556 signal peptide recognition, no gene assigned.
- 2 H2O + 2 GTP + KLMA 60556 translocate 2 -> H+ + 2 phosphate + 2 GDP + KLMA 60556 translocate 3 in the cytoplasm. Biding of KLMA_60556-SRPC-SRC to the translocator SEC61C SRCPC and SRC dissociation, no gene assigned.
- 2 H2O + 2 GTP + KLMA 60556 translocate 2 -> H+ + 2 phosphate + 2 GDP + KLMA 60556 translocate 3 in the cytoplasm. Biding of KLMA_60556-SRPC-SRC to the translocator SEC61C alternative SRCPC and SRC dissociation, no gene assigned.
- KLMA 60558 peptide -> KLMA 60558 translocate 1 in the cytoplasm. KLMA_60558 signal peptide recognition, no gene assigned.
- KLMA 60558 translocate 1 -> KLMA 60558 translocate 2 in the cytoplasm. KLMA_60558 signal peptide recognition, no gene assigned.
- 2 H2O + 2 GTP + KLMA 60558 translocate 2 -> H+ + 2 phosphate + 2 GDP + KLMA 60558 translocate 3 in the cytoplasm. Biding of KLMA_60558-SRPC-SRC to the translocator SEC61C SRCPC and SRC dissociation, no gene assigned.
- 2 H2O + 2 GTP + KLMA 60558 translocate 2 -> H+ + 2 phosphate + 2 GDP + KLMA 60558 translocate 3 in the cytoplasm. Biding of KLMA_60558-SRPC-SRC to the translocator SEC61C alternative SRCPC and SRC dissociation, no gene assigned.
- KLMA 70001 peptide -> KLMA 70001 translocate 1 in the cytoplasm. KLMA_70001 signal peptide recognition, no gene assigned.
- KLMA 70001 translocate 1 -> KLMA 70001 translocate 2 in the cytoplasm. KLMA_70001 signal peptide recognition, no gene assigned.
- 2 H2O + 2 GTP + KLMA 70001 translocate 2 -> H+ + 2 phosphate + 2 GDP + KLMA 70001 translocate 3 in the cytoplasm. Biding of KLMA_70001-SRPC-SRC to the translocator SEC61C SRCPC and SRC dissociation, no gene assigned.
- 2 H2O + 2 GTP + KLMA 70001 translocate 2 -> H+ + 2 phosphate + 2 GDP + KLMA 70001 translocate 3 in the cytoplasm. Biding of KLMA_70001-SRPC-SRC to the translocator SEC61C alternative SRCPC and SRC dissociation, no gene assigned.
- KLMA 70003 peptide -> KLMA 70003 translocate 1 in the cytoplasm. KLMA_70003 signal peptide recognition, no gene assigned.
- KLMA 70003 translocate 1 -> KLMA 70003 translocate 2 in the cytoplasm. KLMA_70003 signal peptide recognition, no gene assigned.
- 2 H2O + 2 GTP + KLMA 70003 translocate 2 -> H+ + 2 phosphate + 2 GDP + KLMA 70003 translocate 3 in the cytoplasm. Biding of KLMA_70003-SRPC-SRC to the translocator SEC61C SRCPC and SRC dissociation, no gene assigned.
- 2 H2O + 2 GTP + KLMA 70003 translocate 2 -> H+ + 2 phosphate + 2 GDP + KLMA 70003 translocate 3 in the cytoplasm. Biding of KLMA_70003-SRPC-SRC to the translocator SEC61C alternative SRCPC and SRC dissociation, no gene assigned.
- KLMA 70007 peptide -> KLMA 70007 translocate 1 in the cytoplasm. KLMA_70007_Post_translation_PSTA_sec_RAC_complex, no gene assigned.
- ATP + H2O + KLMA 70007 translocate 1 -> H+ + ADP + phosphate + KLMA 70007 translocate 2 in the cytoplasm. KLMA_70007_Post_translation_PSTA_sec_Ssa1_Ydj1_Snl1_complex, no gene assigned.
- KLMA 70007 translocate 2 -> KLMA 70007 translocate 3 in the cytoplasm. KLMA_70007_Post_translation_PSTA_sec_SEC61SEC63C_complex, no gene assigned.
- KLMA 70014 peptide -> KLMA 70014 folding in the cytoplasm. KLMA_70014 folding into c, no gene assigned.
- KLMA 70014 folding -> KLMA 70014 misfolding in the cytoplasm. KLMA_70014 Misfolding, no gene assigned.
- KLMA 70014 misfolding -> KLMA 70014 subunit in the cytoplasm. KLMA_70014 Misfolding, no gene assigned.
- 1045 ATP + 1045 H2O + KLMA 70014 subunit -> 1045 H+ + 1045 ADP + 1045 phosphate + 28 L-glycine + 74 L-serine + 50 L-glutamate + 33 L-glutamine + 59 L-aspartate + 37 L-alanine + 47 L-asparagine + 41 L-arginine + 35 L-threonine + 7 L-cysteine + 9 L-tryptophan + 14 L-methionine + 73 L-leucine + 42 L-valine + 45 L-isoleucine + 56 L-lysine + 46 L-proline + 33 L-histidine + 32 L-phenylalanine + 44 L-tyrosine in the cytoplasm. r_KLMA_70014_subunit_degradation, no gene assigned.
- KLMA 70017 peptide -> KLMA 70017 folding in the cytoplasm. KLMA_70017 folding into c, no gene assigned.
- KLMA 70017 folding -> KLMA 70017 misfolding in the cytoplasm. KLMA_70017 Misfolding, no gene assigned.
- KLMA 70017 misfolding -> KLMA 70017 subunit in the cytoplasm. KLMA_70017 Misfolding, no gene assigned.
- 1420 ATP + 1420 H2O + KLMA 70017 subunit -> 1420 H+ + 1420 ADP + 1420 phosphate + 55 L-glycine + 62 L-serine + 98 L-glutamate + 35 L-glutamine + 69 L-aspartate + 83 L-alanine + 43 L-asparagine + 41 L-arginine + 55 L-threonine + 13 L-cysteine + 13 L-tryptophan + 27 L-methionine + 83 L-leucine + 63 L-valine + 71 L-isoleucine + 104 L-lysine + 50 L-proline + 17 L-histidine + 53 L-phenylalanine + 59 L-tyrosine in the cytoplasm. r_KLMA_70017_subunit_degradation, no gene assigned.
- KLMA 70034 peptide -> KLMA 70034 folding in the cytoplasm. KLMA_70034 folding into c, no gene assigned.
- KLMA 70034 folding -> KLMA 70034 misfolding in the cytoplasm. KLMA_70034 Misfolding, no gene assigned.
- KLMA 70034 misfolding -> KLMA 70034 subunit in the cytoplasm. KLMA_70034 Misfolding, no gene assigned.
- 330 ATP + 330 H2O + KLMA 70034 subunit -> 330 H+ + 330 ADP + 330 phosphate + 19 L-glycine + 14 L-serine + 21 L-glutamate + 10 L-glutamine + 19 L-aspartate + 13 L-alanine + 9 L-asparagine + 12 L-arginine + 15 L-threonine + L-cysteine + 2 L-tryptophan + 3 L-methionine + 25 L-leucine + 15 L-valine + 15 L-isoleucine + 21 L-lysine + 9 L-proline + 4 L-histidine + 19 L-phenylalanine + 9 L-tyrosine in the cytoplasm. r_KLMA_70034_subunit_degradation, no gene assigned.
- KLMA 70044 peptide -> KLMA 70044 folding in the cytoplasm. KLMA_70044 folding into c, no gene assigned.
- KLMA 70044 folding -> KLMA 70044 misfolding in the cytoplasm. KLMA_70044 Misfolding, no gene assigned.
- KLMA 70044 misfolding -> KLMA 70044 subunit in the cytoplasm. KLMA_70044 Misfolding, no gene assigned.
- 460 ATP + 460 H2O + KLMA 70044 subunit -> 460 H+ + 460 ADP + 460 phosphate + 35 L-glycine + 16 L-serine + 25 L-glutamate + 5 L-glutamine + 22 L-aspartate + 24 L-alanine + 12 L-asparagine + 10 L-arginine + 17 L-threonine + 5 L-cysteine + 5 L-methionine + 20 L-leucine + 47 L-valine + 24 L-isoleucine + 30 L-lysine + 17 L-proline + 12 L-histidine + 16 L-phenylalanine + 13 L-tyrosine in the cytoplasm. r_KLMA_70044_subunit_degradation, no gene assigned.
- KLMA 70045 peptide -> KLMA 70045 translocate 1 in the cytoplasm. KLMA_70045 signal peptide recognition, no gene assigned.
- KLMA 70045 translocate 1 -> KLMA 70045 translocate 2 in the cytoplasm. KLMA_70045 signal peptide recognition, no gene assigned.
- 2 H2O + 2 GTP + KLMA 70045 translocate 2 -> H+ + 2 phosphate + 2 GDP + KLMA 70045 translocate 3 in the cytoplasm. Biding of KLMA_70045-SRPC-SRC to the translocator SEC61C SRCPC and SRC dissociation, no gene assigned.
- 2 H2O + 2 GTP + KLMA 70045 translocate 2 -> H+ + 2 phosphate + 2 GDP + KLMA 70045 translocate 3 in the cytoplasm. Biding of KLMA_70045-SRPC-SRC to the translocator SEC61C alternative SRCPC and SRC dissociation, no gene assigned.
- KLMA 70050 peptide -> KLMA 70050 translocate 1 in the cytoplasm. KLMA_70050 signal peptide recognition, no gene assigned.
- KLMA 70050 translocate 1 -> KLMA 70050 translocate 2 in the cytoplasm. KLMA_70050 signal peptide recognition, no gene assigned.
- 2 H2O + 2 GTP + KLMA 70050 translocate 2 -> H+ + 2 phosphate + 2 GDP + KLMA 70050 translocate 3 in the cytoplasm. Biding of KLMA_70050-SRPC-SRC to the translocator SEC61C SRCPC and SRC dissociation, no gene assigned.
- 2 H2O + 2 GTP + KLMA 70050 translocate 2 -> H+ + 2 phosphate + 2 GDP + KLMA 70050 translocate 3 in the cytoplasm. Biding of KLMA_70050-SRPC-SRC to the translocator SEC61C alternative SRCPC and SRC dissociation, no gene assigned.
- KLMA 70082 peptide -> KLMA 70082 folding in the cytoplasm. KLMA_70082 folding into c, no gene assigned.
- KLMA 70082 folding -> KLMA 70082 misfolding in the cytoplasm. KLMA_70082 Misfolding, no gene assigned.
- KLMA 70082 misfolding -> KLMA 70082 subunit in the cytoplasm. KLMA_70082 Misfolding, no gene assigned.
- 469 ATP + 469 H2O + KLMA 70082 subunit -> 469 H+ + 469 ADP + 469 phosphate + 30 L-glycine + 21 L-serine + 26 L-glutamate + 2 L-glutamine + 20 L-aspartate + 20 L-alanine + 18 L-asparagine + 10 L-arginine + 19 L-threonine + L-cysteine + 3 L-tryptophan + 6 L-methionine + 35 L-leucine + 43 L-valine + 29 L-isoleucine + 29 L-lysine + 22 L-proline + 6 L-histidine + 11 L-phenylalanine + 11 L-tyrosine in the cytoplasm. r_KLMA_70082_subunit_degradation, no gene assigned.
- KLMA 70083 peptide -> KLMA 70083 translocate 1 in the cytoplasm. KLMA_70083_Post_translation_PSTA_sec_RAC_complex, no gene assigned.
- ATP + H2O + KLMA 70083 translocate 1 -> H+ + ADP + phosphate + KLMA 70083 translocate 2 in the cytoplasm. KLMA_70083_Post_translation_PSTA_sec_Ssa1_Ydj1_Snl1_complex, no gene assigned.
- KLMA 70083 translocate 2 -> KLMA 70083 translocate 3 in the cytoplasm. KLMA_70083_Post_translation_PSTA_sec_SEC61SEC63C_complex, no gene assigned.
- KLMA 70086 peptide -> KLMA 70086 translocate 1 in the cytoplasm. KLMA_70086 signal peptide recognition, no gene assigned.
- KLMA 70086 translocate 1 -> KLMA 70086 translocate 2 in the cytoplasm. KLMA_70086 signal peptide recognition, no gene assigned.
- 2 H2O + 2 GTP + KLMA 70086 translocate 2 -> H+ + 2 phosphate + 2 GDP + KLMA 70086 translocate 3 in the cytoplasm. Biding of KLMA_70086-SRPC-SRC to the translocator SEC61C SRCPC and SRC dissociation, no gene assigned.
- 2 H2O + 2 GTP + KLMA 70086 translocate 2 -> H+ + 2 phosphate + 2 GDP + KLMA 70086 translocate 3 in the cytoplasm. Biding of KLMA_70086-SRPC-SRC to the translocator SEC61C alternative SRCPC and SRC dissociation, no gene assigned.
- KLMA 70102 peptide -> KLMA 70102 folding in the cytoplasm. KLMA_70102 folding into c, no gene assigned.
- KLMA 70102 folding -> KLMA 70102 misfolding in the cytoplasm. KLMA_70102 Misfolding, no gene assigned.
- KLMA 70102 misfolding -> KLMA 70102 subunit in the cytoplasm. KLMA_70102 Misfolding, no gene assigned.
- 828 ATP + 828 H2O + KLMA 70102 subunit -> 828 H+ + 828 ADP + 828 phosphate + 25 L-glycine + 59 L-serine + 33 L-glutamate + 20 L-glutamine + 42 L-aspartate + 25 L-alanine + 48 L-asparagine + 34 L-arginine + 42 L-threonine + 10 L-cysteine + 15 L-tryptophan + 15 L-methionine + 57 L-leucine + 35 L-valine + 35 L-isoleucine + 42 L-lysine + 21 L-proline + 18 L-histidine + 32 L-phenylalanine + 30 L-tyrosine in the cytoplasm. r_KLMA_70102_subunit_degradation, no gene assigned.
- KLMA 70104 peptide -> KLMA 70104 translocate 1 in the cytoplasm. KLMA_70104 signal peptide recognition, no gene assigned.